One subsystem of Nostoc-punctiforme (paromita98/RECONSTRUCTION-OF-GENOME-SCALE-METABOLIC-MODEL), a genome-scale metabolic model of Nostoc punctiforme: 5 reactions and 9 genes.

1. L-Glutamine amidohydrolase, EC 3.5.1.38, 3.5.1.2
   H2O + L-Glutamine => NH3 + L-Glutamate  (cytosol)
   Genes: NC_010628_1_6184175_6184801 and NC_010628_1_8141686_8142351

2. D-Glutamine amidohydrolase, EC 3.5.1.38, 3.5.1.2
   H2O + D-Glutamine => NH3 + D-Glutamate  (cytosol)
   Genes: NC_010628_1_6184175_6184801 and NC_010628_1_8141686_8142351

3. L-Aspartate:tRNA(Asp) ligase (AMP-forming), EC 6.1.1.23
   ATP + L-Aspartate + tRNA(Asp) <=> PPi + H+ + AMP + L-Aspartyl-tRNA(Asp)  (cytosol)
   Genes: NC_010628_1_4340180_4341940

4. L-Aspartate:tRNAAsn ligase (AMP-forming), EC 6.1.1.23
   ATP + L-Aspartate + tRNA(Asn) => PPi + H+ + AMP + Asp-tRNA(Asn)  (cytosol)
   Genes: NC_010628_1_4340180_4341940

5. asparaginyl-tRNA synthase (glutamine-hydrolysing), EC 6.3.5.6
   2 H2O + ATP + L-Glutamine + Asp-tRNA(Asn) => Phosphate + 2 H+ + ADP + L-Glutamate + L-Asparagine + tRNA(Asn)  (cytosol)
   Genes: (NC_010628_1_1588152_1586698 or NC_010628_1_2284139_2285491 or NC_010628_1_2780099_2781481 or NC_010628_1_3112417_3113736 or NC_010628_1_6188877_6187483) and NC_010628_1_2912772_2911300

Subsystem: L-asparagine biosynthesis III (tRNA-dependent)